L-asparagine biosynthesis III (tRNA-dependent) in an organism or community that the file does not name
Subsystem of DP (cumbof/muODE), a genome-scale metabolic model of an organism or community that the file does not name. It holds 7 reactions and 5 genes.

- H2O + L-Glutamine -> NH3 + L-Glutamate in the cytosol. L-Glutamine amidohydrolase (EC 3.5.1.38, 3.5.1.2), encoded by DS996359_1_209. KEGG R00256; MetaNetX MNXR100030.
- H2O + D-Glutamine -> NH3 + D-Glutamate in the cytosol. D-Glutamine amidohydrolase (EC 3.5.1.38, 3.5.1.2), encoded by DS996359_1_209. KEGG R01579; MetaNetX MNXR107063.
- H2O + L-Asparagine -> NH3 + L-Aspartate in the cytosol. L-Asparagine amidohydrolase (EC 3.5.1.38, 3.5.1.2), encoded by DS996359_1_209. KEGG R00485; MetaNetX MNXR96056.
- L-Aspartate -> NH3 + Fumarate in the cytosol. L-Aspartate ammonia-lyase (EC 4.3.1.1), encoded by DS996359_1_209 or DS996355_1_428. KEGG R00490; MetaNetX MNXR96099.
- ATP + L-Aspartate + tRNA(Asn) -> PPi + H+ + AMP + Asp-tRNA(Asn) in the cytosol. L-Aspartate:tRNAAsn ligase (AMP-forming) (EC 6.1.1.23), encoded by DS996359_1_102. KEGG R03647; MetaNetX MNXR96102.
- 2 H2O + ATP + L-Glutamine + Asp-tRNA(Asn) -> Phosphate + 2 H+ + ADP + L-Glutamate + L-Asparagine + tRNA(Asn) in the cytosol. asparaginyl-tRNA synthase (glutamine-hydrolysing) (EC 6.3.5.6), encoded by DS996355_1_444 and DS996359_1_524.
- ATP + L-Aspartate + tRNA(Asp) <-> PPi + H+ + AMP + L-Aspartyl-tRNA(Asp) in the cytosol. L-Aspartate:tRNA(Asp) ligase (AMP-forming) (EC 6.1.1.23), encoded by DS996359_1_102. KEGG R05577; MetaNetX MNXR96101.